Carbon fixation pathways in prokaryotes - Lactobacillus delbrueckii subsp. bulgaricus ATCC BAA-365
KEGG pathway lbu00720
Organism: Lactobacillus delbrueckii subsp. bulgaricus ATCC BAA-365 (Prokaryotes > Bacteria > Bacilli > Lactobacillus)
The steps and any description are KEGG's general ones. This genome's genes are matched to them by orthology.
Class: Metabolism > Energy metabolism

Carbon fixation is an important pathway for autotrophs living in various environments. Plants and cyanobacteria fix CO2 as organic compounds using solar energy mainly by the reductive pentose phosphate cycle (also called Calvin cycle, Calvin-Benson cycle, or Calvin-Benson-Bassham cycle). There are, at least, five additional carbon fixation pathways known to exist in autotrophic bacteria and archaea, which differ in reducing compounds, energy source, and oxygen sensitivity of enzymes. (i) The reductive citric acid cycle (Arnon-Buchanan cycle) is found in microaerophiles and anaerobes, such as green sulfur bacteria. In one complete turn of this cycle, four molecules of CO2 are fixed by the enzymes that are sensitive to oxygen, resulting in the production of one molecule of oxaloacetate, which is itself an intermediate of the cycle. (ii) The reductive acetyl-CoA pathway (Wood-Ljungdahl pathway) is found in strictly anaerobic bacteria and archaea (Proteobacteria, Planctomycetes, Spirochaetes, and Euryarchaeota), some of which are methane-forming. A bifunctional enzyme, carbon monoxide dehydrogenase/acetyl-CoA synthase, catalyzes the reactions from CO2 to CO and from CO2 to a methyl group, and then to generate acetyl-CoA. (iii) The 3-hydroxypropionate bicycle is found in some green non-sulphur bacteria of the family Chloroflexaceae. In one complete turn of this bicycle, three molecules of bicarbonate are converted into one molecule of pyruvate. In addition, this bicycle provides the secondary benefit of useful intermediates for biosynthesis: acetyl-CoA, glyoxylate, and succinyl-CoA. (iv) The hydroxypropionate-hydroxybutyrate cycle is found in aerobic Crenarchaeota, Acidianus, Metallosphaera, and Sulfolobales. Some of the intermediates and the carboxylation reactions are the same as in the 3-hydroxypropionate bicycle. One complete turn of this cycle generates two molecules of acetyl-CoA, one of which is reutilized in the the cycle and the other is removed for cell material biosynthesis. (v) The dicarboxylate-hydroxybutyrate cycle was named after its intermediates: succinate (a kind of dicarboxylate) and hydroxybutyrate. This cycle has been found only in Ignicoccus hospitals, a strictly anaerobic hyperthermophilic archaea. Recent genome study suggests that this cycle may exist in Desulfurococcales (to which Ignicoccus belongs) and Thermoproteales (a taxon close to the origin of archaea). The first half of the cycle, from acetyl-CoA to succinate-CoA, corresponds to the reductive citric acid cycle and the latter half of the cycle, from succinate-CoA to two molecules of acetyl-CoA, corresponds to the hydroxypropionate-hydroxybutyrate cycle.

Phosphate acetyltransferase-acetate kinase pathway, acetyl-CoA => acetate (module M00579, complete in this genome):
(1) Acetyl-CoA <=> Acetyl phosphate. Acetyl-CoA + Orthophosphate <=> CoA + Acetyl phosphate (R00230, EC 2.3.1.8). Catalysed by phosphate acetyltransferase: LBUL_0574.
(2) Acetyl phosphate <=> Acetate. ATP + Acetate <=> ADP + Acetyl phosphate (R00315, EC 2.7.2.1). Catalysed by acetate kinase: LBUL_0618.

Further reactions:
  Acetyl-CoA => Malonyl-CoA. ATP + Acetyl-CoA + HCO3- <=> ADP + Orthophosphate + Malonyl-CoA (R00742, EC 6.4.1.2). Catalysed by acetyl-CoA carboxylase, biotin carboxylase subunit: LBUL_0825; acetyl-CoA carboxylase carboxyl transferase subunit alpha: LBUL_0827; acetyl-CoA carboxylase carboxyl transferase subunit beta: LBUL_0826; acetyl-CoA carboxylase biotin carboxyl carrier protein: LBUL_0823.
  Fumarate <=> (S)-Malate. (S)-Malate <=> Fumarate + H2O (R01082, EC 4.2.1.2). Catalysed by fumarate hydratase, class II: LBUL_1930.
  Acetoacetyl-CoA => Acetyl-CoA. 2 Acetyl-CoA <=> CoA + Acetoacetyl-CoA (R00238, EC 2.3.1.9). Catalysed by acetyl-CoA C-acetyltransferase: LBUL_0804.
  Phosphoenolpyruvate => Oxaloacetate. Orthophosphate + Oxaloacetate <=> H2O + Phosphoenolpyruvate + CO2 (R00345, EC 4.1.1.31). Catalysed by phosphoenolpyruvate carboxylase: LBUL_0443.
  Formate + Tetrahydrofolate => 10-Formyltetrahydrofolate. Tetrahydrofolate + Formate + ATP <=> ADP + Orthophosphate + 10-Formyltetrahydrofolate (R00943, EC 6.3.4.3). Catalysed by formate--tetrahydrofolate ligase: LBUL_0928.
  10-Formyltetrahydrofolate => 5,10-Methenyltetrahydrofolate. 5,10-Methenyltetrahydrofolate + H2O <=> 10-Formyltetrahydrofolate + H+ (R01655, EC 3.5.4.9). Catalysed by methylenetetrahydrofolate dehydrogenase (NADP+) / methenyltetrahydrofolate cyclohydrolase: LBUL_1320.
  5,10-Methenyltetrahydrofolate => 5,10-Methylenetetrahydrofolate. 5,10-Methylenetetrahydrofolate + NADP+ <=> 5,10-Methenyltetrahydrofolate + NADPH (R01220, EC 1.5.1.5). Catalysed by methylenetetrahydrofolate dehydrogenase (NADP+) / methenyltetrahydrofolate cyclohydrolase: LBUL_1320.
  5,10-Methylenetetrahydrofolate => 5-Methyltetrahydrofolate. 5-Methyltetrahydrofolate + NAD+ <=> 5,10-Methylenetetrahydrofolate + NADH + H+ (R07168, EC 1.5.1.54). Catalysed by methylenetetrahydrofolate reductase (NADH): LBUL_1231.

Modules complete in this genome:
  Phosphate acetyltransferase-acetate kinase pathway, acetyl-CoA => acetate (M00579)
